One subsystem of filtered-Reactions.tbl (DriesClose/Validation-PaRMMoSaHN), a genome-scale metabolic model of an organism or community that the file does not name: 11 reactions and 3 genes.

1. Acetyl-CoA:acetyl-CoA C-acetyltransferase, EC 2.3.1.16, 2.3.1.9
   2 Acetyl-CoA ⇌ CoA + Acetoacetyl-CoA  (cytosol)
   Genes: MAHDIM_08525 or MAHDIM_10125

2. (R)-3-Hydroxybutanoyl-CoA:NADP+ oxidoreductase, EC 1.1.1.36
   H+ + NADPH + Acetoacetyl-CoA → NADP + (R)-3-Hydroxybutanoyl-CoA  (cytosol)
   Genes: MAHDIM_04620

3. (S)-3-Hydroxybutanoyl-CoA:NADP+ oxidoreductase, EC 1.1.1.36
   2 H+ + NADPH + Acetoacetyl-CoA → NADP + 3-Hydroxybutanoyl-CoA  (cytosol)
   Genes: MAHDIM_04620

4. 3_Hydroxybutyryl_CoA_reductase, EC 1.1.1.36
   NAD + M_3_Hydroxybutyryl_CoA ⇌ 2 H+ + NADH + Acetoacetyl-CoA  (cytosol)
   Genes: MAHDIM_04620

5. butanoyl-CoA:acetyl-CoA C-butanoyltransferase, EC 2.3.1.9, 2.3.1.16
   Acetyl-CoA + Butyryl-CoA ⇌ CoA + 3-Oxohexanoyl-CoA  (cytosol)
   Genes: MAHDIM_08525 or MAHDIM_10125

6. (3R)-3-Hydroxyacyl-CoA:NADP+ oxidoreductase, EC 1.1.1.36
   H+ + NADPH + 3-Oxohexanoyl-CoA ⇌ NADP + (R)-Hydroxyhexanoyl-CoA  (cytosol)
   Genes: MAHDIM_04620

7. (3R)-3-Hydroxyacyl-CoA:NADP+ oxidoreductase, EC 1.1.1.36
   NADP + (R)-3-Hydroxyacyl-CoA ⇌ H+ + NADPH + 3-Oxoacyl-CoA  (cytosol)
   Genes: MAHDIM_04620

8. (3R)-3-Hydroxyacyl-CoA:NADP+ oxidoreductase, EC 1.1.1.36
   H+ + NADPH + 3-Oxodecanoyl-CoA ⇌ NADP + (R)-Hydroxydecanoyl-CoA  (cytosol)
   Genes: MAHDIM_04620

9. (R)-Hydroxyacyl-CoA:NADP oxidoreductase, EC 1.1.1.36
   H+ + NADPH + 3-Oxododecanoyl-CoA ⇌ NADP + (R)-3-Hydroxydodecanoyl-CoA  (cytosol)
   Genes: MAHDIM_04620

10. (3R)-3-Hydroxyacyl-CoA:NADP+ oxidoreductase, EC 1.1.1.36
   H+ + NADPH + 3-Oxotetradecanoyl-CoA ⇌ NADP + (R)-3-hydroxytetradecanoyl-coa  (cytosol)
   Genes: MAHDIM_04620

11. (3R)-3-Hydroxyacyl-CoA:NADP+ oxidoreductase, EC 1.1.1.36
   H+ + NADPH + 3-Oxooctanoyl-CoA ⇌ NADP + (R)-Hydroxyoctanoyl-CoA  (cytosol)
   Genes: MAHDIM_04620

Subsystem: ethylmalonyl-CoA pathway